Pyrimidine metabolism - Mannheimia varigena USDA-ARS-USMARC-1296
KEGG pathway mvi00240
Organism: Mannheimia varigena USDA-ARS-USMARC-1296 (Prokaryotes > Bacteria > other Gammaproteobacteria > Mannheimia)
Genes are placed on KEGG's reference pathway by orthology. The organism may not use every step.
Class: Metabolism > Nucleotide metabolism

Pyrimidine deoxyribonucleotide biosynthesis, UDP => dTTP (module M00938, complete in this genome):
Step 1: UDP => dUDP. dUDP + Thioredoxin disulfide + H2O <=> Thioredoxin + UDP (R02018, EC 1.17.4.1). Catalysed by ribonucleoside-diphosphate reductase alpha chain: X808_10890, X808_4120; ribonucleoside-diphosphate reductase beta chain: X808_10880, X808_4130.
Step 2: dUDP <=> dUTP. ATP + dUDP <=> ADP + dUTP (R02331, EC 2.7.4.6). Catalysed by nucleoside-diphosphate kinase: X808_7440.
Step 3: dUTP => dUMP. dUTP + H2O <=> dUMP + Diphosphate (R02100, EC 3.6.1.23). Catalysed by dUTP diphosphatase: X808_2140.
Step 4: dUMP => dTMP. dUMP + 5,10-Methylenetetrahydrofolate <=> Dihydrofolate + dTMP (R02101, EC 2.1.1.45). Catalysed by thymidylate synthase: X808_17600.
Step 5: dTMP => dTDP. ATP + dTMP <=> ADP + dTDP (R02094, EC 2.7.4.9). Catalysed by dTMP kinase: X808_19260.
Step 6: dTDP <=> dTTP. ATP + dTDP <=> ADP + dTTP (R02093, EC 2.7.4.6). Catalysed by nucleoside-diphosphate kinase: X808_7440.

Pyrimidine ribonucleotide biosynthesis, UMP => UDP/UTP,CDP/CTP (module M00052, complete in this genome):
Step 1: UMP <=> UDP. ATP + UMP <=> ADP + UDP (R00158, EC 2.7.4.22). Catalysed by uridylate kinase: X808_12500.
Step 2: UDP <=> UTP. ATP + UDP <=> ADP + UTP (R00156, EC 2.7.4.6). Catalysed by nucleoside-diphosphate kinase: X808_7440.
Step 3: UTP => CTP. ATP + UTP + Ammonia <=> ADP + Orthophosphate + CTP (R00571, EC 6.3.4.2). Catalysed by CTP synthase: X808_16920. Alternatively: ATP + UTP + L-Glutamine + H2O <=> ADP + Orthophosphate + CTP + L-Glutamate (R00573, EC 6.3.4.2). Catalysed by CTP synthase: X808_16920.
Step 4: CTP <=> CDP. ATP + CDP <=> ADP + CTP (R00570, EC 2.7.4.6). Catalysed by nucleoside-diphosphate kinase: X808_7440.

Deoxyribonucleotide biosynthesis, ADP/GDP/CDP/UDP => dATP/dGTP/dCTP/dUTP (module M00053, complete in this genome):
Step 1: ADP => dADP. dADP + Thioredoxin disulfide + H2O <=> Thioredoxin + ADP (R02017, EC 1.17.4.1). Catalysed by ribonucleoside-diphosphate reductase alpha chain: X808_10890, X808_4120; ribonucleoside-diphosphate reductase beta chain: X808_10880, X808_4130.
Step 2: dADP => dATP. ATP + dADP <=> ADP + dATP (R01137, EC 2.7.4.6). Catalysed by nucleoside-diphosphate kinase: X808_7440.
Step 3: New starting compound: GDP => dGDP. dGDP + Thioredoxin disulfide + H2O <=> GDP + Thioredoxin (R02019, EC 1.17.4.1). Catalysed by ribonucleoside-diphosphate reductase alpha chain: X808_10890, X808_4120; ribonucleoside-diphosphate reductase beta chain: X808_10880, X808_4130.
Step 4: dGDP => dGTP. ATP + dGDP <=> ADP + dGTP (R01857, EC 2.7.4.6). Catalysed by nucleoside-diphosphate kinase: X808_7440.
Step 5: New starting compound: CDP => dCDP. dCDP + Thioredoxin disulfide + H2O <=> Thioredoxin + CDP (R02024, EC 1.17.4.1). Catalysed by ribonucleoside-diphosphate reductase alpha chain: X808_10890, X808_4120; ribonucleoside-diphosphate reductase beta chain: X808_10880, X808_4130.
Step 6: dCDP <=> dCTP. ATP + dCDP <=> ADP + dCTP (R02326, EC 2.7.4.6). Catalysed by nucleoside-diphosphate kinase: X808_7440.
Step 7: New starting compound: UDP => dUDP. Reaction R02018 (X808_10890, X808_4120, X808_10880, X808_4130), as in step 1 of module M00938.
Step 8: dUDP <=> dUTP. Reaction R02331 (X808_7440), as in step 2 of module M00938.

De novo pyrimidine biosynthesis, glutamine (+ PRPP) => UMP (module M00051, partly present):
Step 1: L-Glutamine => Carbamoyl phosphate. Reaction R00575. No gene is listed for this step.
Step 2: Carbamoyl phosphate => N-Carbamoyl-L-aspartate. Reaction R01397. No gene is listed for this step.
Step 3: N-Carbamoyl-L-aspartate <=> (S)-Dihydroorotate. Reaction R01993. No gene is listed for this step.
Step 4: (S)-Dihydroorotate <=> Orotate. (S)-Dihydroorotate + Fumarate <=> Orotate + Succinate (R01867, EC 1.3.98.1). Catalysed by dihydroorotate dehydrogenase (fumarate): X808_6700. Alternatively: (S)-Dihydroorotate + Quinone <=> Orotate + Hydroquinone (R01868, EC 1.3.5.2). Catalysed by dihydroorotate dehydrogenase: X808_8570.
Step 5: Orotate + 5-Phospho-alpha-D-ribose 1-diphosphate <=> Orotidine 5'-phosphate. Orotidine 5'-phosphate + Diphosphate <=> Orotate + 5-Phospho-alpha-D-ribose 1-diphosphate (R01870, EC 2.4.2.10). Catalysed by orotate phosphoribosyltransferase: X808_7590.
Step 6: Orotidine 5'-phosphate => UMP. Orotidine 5'-phosphate <=> UMP + CO2 (R00965, EC 4.1.1.23). Catalysed by orotidine-5'-phosphate decarboxylase: X808_10010.

Further reactions:
3-Ureidopropionate => beta-Alanine. 3-Ureidopropionate + H2O <=> beta-Alanine + CO2 + Ammonia (R00905, EC 3.5.1.6). Catalysed by beta-ureidopropionase / N-carbamoyl-L-amino-acid hydrolase: X808_12880.
(R)-3-Ureidoisobutyrate => (R)-3-Amino-2-methylpropanoate. (R)-3-Ureidoisobutyrate + H2O <=> (R)-3-Amino-2-methylpropanoate + CO2 + Ammonia (R04666, EC 3.5.1.6). Catalysed by beta-ureidopropionase / N-carbamoyl-L-amino-acid hydrolase: X808_12880.
3-Oxopropanoate => 3-Hydroxypropanoate. 3-Hydroxypropanoate + NADP+ <=> 3-Oxopropanoate + NADPH + H+ (R09289, EC 1.1.1.-). Catalysed by 3-hydroxy acid dehydrogenase / malonic semialdehyde reductase: X808_12290.
Uracil => UMP. UMP + Diphosphate <=> Uracil + 5-Phospho-alpha-D-ribose 1-diphosphate (R00966, EC 2.4.2.9). Catalysed by uracil phosphoribosyltransferase: X808_13810; pyrimidine operon attenuation protein / uracil phosphoribosyltransferase: X808_13780.
UMP => Uridine. UMP + H2O <=> Uridine + Orthophosphate (R00963, EC 3.1.3.5, 3.1.3.-). Catalysed by 5'/3'-nucleotidase: X808_18290; pyrimidine 5'-nucleotidase: X808_16950; 5'-nucleotidase / UDP-sugar diphosphatase: X808_10030.
Uridine => UMP. ATP + Uridine <=> ADP + UMP (R00964, EC 2.7.1.48). Catalysed by uridine kinase: X808_13330.
Uracil <=> Pseudouridine 5'-phosphate. Uracil + D-Ribose 5-phosphate <=> Pseudouridine 5'-phosphate + H2O (R01055, EC 4.2.1.70). Catalysed by pseudouridylate synthase: X808_21190.
UMP => Uracil. UMP + H2O <=> Uracil + D-Ribose 5-phosphate (R12955, EC 3.2.2.10). Catalysed by pyrimidine/purine-5'-nucleotide nucleosidase: X808_15800.
Uridine => UMP. UTP + Uridine <=> UDP + UMP (R00967). Catalysed by uridine kinase: X808_13330.
Uridine => UMP. GTP + Uridine <=> GDP + UMP (R00968, EC 2.7.1.48). Catalysed by uridine kinase: X808_13330.
Uridine => UMP. ITP + Uridine <=> IDP + UMP (R00970). Catalysed by uridine kinase: X808_13330.
Uridine => Uracil. Uridine + H2O <=> Uracil + D-Ribose (R01080, EC 3.2.2.3). Catalysed by inosine/uridine nucleosidase: X808_21170.
Uridine <=> Uracil. Uridine + Orthophosphate <=> Uracil + alpha-D-Ribose 1-phosphate (R01876, EC 2.4.2.3). Catalysed by uridine phosphorylase: X808_160.
Uridine => UMP. dGTP + Uridine <=> dGDP + UMP (R01880). Catalysed by uridine kinase: X808_13330.
Uridine => UMP. dTTP + Uridine <=> dTDP + UMP (R02097). Catalysed by uridine kinase: X808_13330.
Uridine => UMP. dCTP + Uridine <=> dCDP + UMP (R02327). Catalysed by uridine kinase: X808_13330.
Uridine => UMP. dUTP + Uridine <=> dUDP + UMP (R02332). Catalysed by uridine kinase: X808_13330.
dUMP => dUDP. ATP + dUMP <=> ADP + dUDP (R02098, EC 2.7.4.9). Catalysed by dTMP kinase: X808_19260.
dUMP => Deoxyuridine. dUMP + H2O <=> Deoxyuridine + Orthophosphate (R02102, EC 3.1.3.5, 3.1.3.-). Catalysed by 5'/3'-nucleotidase: X808_18290; pyrimidine 5'-nucleotidase: X808_16950; 5'-nucleotidase / UDP-sugar diphosphatase: X808_10030.
Deoxyuridine => dUMP. ATP + Deoxyuridine <=> ADP + dUMP (R02099, EC 2.7.1.21). Catalysed by thymidine kinase: X808_10320.
Deoxyuridine <=> Uracil. Deoxyuridine + Orthophosphate <=> Uracil + 2-Deoxy-D-ribose 1-phosphate (R02484, EC 2.4.2.3). Catalysed by uridine phosphorylase: X808_160.
dTMP => Thymidine. dTMP + H2O <=> Thymidine + Orthophosphate (R01569, EC 3.1.3.5, 3.1.3.-). Catalysed by 5'/3'-nucleotidase: X808_18290; pyrimidine 5'-nucleotidase: X808_16950; 5'-nucleotidase / UDP-sugar diphosphatase: X808_10030.
Thymidine => dTMP. ATP + Thymidine <=> ADP + dTMP (R01567, EC 2.7.1.21). Catalysed by thymidine kinase: X808_10320.
dTMP => Thymine. dTMP + H2O <=> Thymine + 2-Deoxy-D-ribose 1-phosphate (R12956, EC 3.2.2.10). Catalysed by pyrimidine/purine-5'-nucleotide nucleosidase: X808_15800.
dTTP => dTMP. dTTP + H2O <=> dTMP + Diphosphate (R11323, EC 3.6.1.9). Catalysed by nucleoside triphosphate diphosphatase: X808_10830.
UTP => UMP. UTP + H2O <=> UMP + Diphosphate (R00662, EC 3.6.1.9). Catalysed by nucleoside triphosphate diphosphatase: X808_10830.
UTP => dUTP. UTP + Formate <=> dUTP + CO2 + H2O (R11635, EC 1.1.98.6). Catalysed by ribonucleoside-triphosphate reductase (formate): X808_4530.
CTP => CMP. CTP + H2O <=> CMP + Diphosphate (R00515, EC 3.6.1.9). Catalysed by nucleoside triphosphate diphosphatase: X808_10830.
CMP => Cytosine. CMP + H2O <=> Cytosine + D-Ribose 5-phosphate (R00510, EC 3.2.2.10). Catalysed by pyrimidine/purine-5'-nucleotide nucleosidase: X808_15800.
Cytidine => CMP. ATP + Cytidine <=> ADP + CMP (R00513, EC 2.7.1.48). Catalysed by uridine kinase: X808_13330.
CMP => Cytidine. CMP + H2O <=> Cytidine + Orthophosphate (R00511, EC 3.1.3.5, 3.1.3.-). Catalysed by 5'/3'-nucleotidase: X808_18290; pyrimidine 5'-nucleotidase: X808_16950; 5'-nucleotidase / UDP-sugar diphosphatase: X808_10030.
Cytidine => CMP. UTP + Cytidine <=> UDP + CMP (R00516). Catalysed by uridine kinase: X808_13330.
CMP <=> CDP. ATP + CMP <=> ADP + CDP (R00512, EC 2.7.4.25). Catalysed by CMP/dCMP kinase: X808_9960.
dCMP => Deoxycytidine. dCMP + H2O <=> Deoxycytidine + Orthophosphate (R01664, EC 3.1.3.5, 3.1.3.-). Catalysed by 5'/3'-nucleotidase: X808_18290; pyrimidine 5'-nucleotidase: X808_16950; 5'-nucleotidase / UDP-sugar diphosphatase: X808_10030.
dCMP <=> dCDP. ATP + dCMP <=> ADP + dCDP (R01665, EC 2.7.4.25). Catalysed by CMP/dCMP kinase: X808_9960.
2'-Deoxy-5-hydroxymethylcytidine-5'-diphosphate => 2'-Deoxy-5-hydroxymethylcytidine-5'-triphosphate. 2'-Deoxy-5-hydroxymethylcytidine-5'-diphosphate + ATP <=> 2'-Deoxy-5-hydroxymethylcytidine-5'-triphosphate + ADP (R00139, EC 2.7.4.6). Catalysed by nucleoside-diphosphate kinase: X808_7440.
Deoxycytidine => Deoxyuridine. Deoxycytidine + H2O <=> Deoxyuridine + Ammonia (R02485, EC 3.5.4.5). Catalysed by cytidine deaminase: X808_14860.
dCTP => dUTP. dCTP + H2O <=> dUTP + Ammonia (R02325, EC 3.5.4.13). Catalysed by dCTP deaminase: X808_13340.
Cytidine => CMP. GTP + Cytidine <=> GDP + CMP (R00517, EC 2.7.1.48). Catalysed by uridine kinase: X808_13330.
Cytidine => CMP. dATP + Cytidine <=> dADP + CMP (R01548). Catalysed by uridine kinase: X808_13330.
Cytidine => Uridine. Cytidine + H2O <=> Uridine + Ammonia (R01878, EC 3.5.4.5). Catalysed by cytidine deaminase: X808_14860.
Cytidine => CMP. dGTP + Cytidine <=> dGDP + CMP (R02091). Catalysed by uridine kinase: X808_13330.
Cytidine => CMP. dCTP + Cytidine <=> dCDP + CMP (R02371). Catalysed by uridine kinase: X808_13330.
Cytidine => CMP. dUTP + Cytidine <=> dUDP + CMP (R02372). Catalysed by uridine kinase: X808_13330.
CTP => dCTP. CTP + Formate <=> dCTP + CO2 + H2O (R11636, EC 1.1.98.6). Catalysed by ribonucleoside-triphosphate reductase (formate): X808_4530.
2',3'-Cyclic UMP => 3'-UMP. 2',3'-Cyclic UMP + H2O <=> 3'-UMP (R03538, EC 3.1.4.16). Catalysed by 2',3'-cyclic-nucleotide 2'-phosphodiesterase / 3'-nucleotidase: X808_10440, X808_20300.
3'-UMP => Uridine. 3'-UMP + H2O <=> Uridine + Orthophosphate (R01877, EC 3.1.3.6). Catalysed by 2',3'-cyclic-nucleotide 2'-phosphodiesterase / 3'-nucleotidase: X808_10440, X808_20300; 5'/3'-nucleotidase: X808_18290.
2',3'-Cyclic CMP => 3'-CMP. 2',3'-Cyclic CMP + H2O <=> 3'-CMP (R03929, EC 3.1.4.16). Catalysed by 2',3'-cyclic-nucleotide 2'-phosphodiesterase / 3'-nucleotidase: X808_10440, X808_20300.
3'-CMP => Cytidine. 3'-CMP + H2O <=> Cytidine + Orthophosphate (R02370, EC 3.1.3.6). Catalysed by 2',3'-cyclic-nucleotide 2'-phosphodiesterase / 3'-nucleotidase: X808_10440, X808_20300; 5'/3'-nucleotidase: X808_18290.

Modules complete in this genome:
Pyrimidine ribonucleotide biosynthesis, UMP => UDP/UTP,CDP/CTP (M00052)
Deoxyribonucleotide biosynthesis, ADP/GDP/CDP/UDP => dATP/dGTP/dCTP/dUTP (M00053)
Pyrimidine deoxyribonucleotide biosynthesis, UDP => dTTP (M00938)
